Methionine and cysteine metabolism in Staphylococcus aureus subsp aureus 21252
Subsystem of AGORA2 Staphylococcus aureus subsp aureus 21252, a genome-scale metabolic model of Staphylococcus aureus subsp aureus 21252, version 2.01. It holds 19 reactions and 21 genes.

1. Methyltransferase (5MTHCYST), EC 2.1.1.-
   5 Methyltetrahydropteroyltri L glutamate + S-Adenosyl-L-homocysteine + H+ <=> S-Adenosyl-L-methionine + Tetrahydropteroyltri L glutamate  (cytosol)
   Genes: SA21252_RS12420

2. S-adenosylhomocysteine nucleosidase reversible (AHCYSNS_r), EC 3.2.2.9
   S-Adenosyl-L-homocysteine + H2O <=> Adenine + S-Ribosyl-L-homocysteine  (cytosol)
   Genes: SA21252_RS06365 and SA21252_RS06365

3. S-ribosylhomocysteine cleavage enzyme (RHCCE), EC 4.4.1.21
   S-Ribosyl-L-homocysteine => 4,5-dihydroxy-2,3-pentanedione + L-homocysteine  (cytosol)
   Genes: SA21252_RS14905

4. Cystathionine Beta-Synthase (CYSTS), EC 4.2.1.22
   L-homocysteine + L-serine => L-cystathionine + H2O  (cytosol)
   Genes: 904743.3.1018_5.peg or 904743.3.182_8.peg

5. Cystathionine G-Lyase (CYSTGL), EC 4.4.1.1
   L-cystathionine + H2O => 2-Oxobutanoate + L-cysteine + Ammonium  (cytosol)
   Genes: SA21252_RS05090

6. O-succinylhomoserine lyase (elimination), reversible (SHSL4r), EC 4.2.99.9
   H2O + O-Succinyl-L-homoserine <=> 2-Oxobutanoate + H+ + Ammonium + Succinate  (cytosol)
   Genes: SA21252_RS12405

7. O-succinylhomoserine lyase reversible (SHSL1r), EC 4.2.99.9
   L-cysteine + O-Succinyl-L-homoserine <=> L-cystathionine + H+ + Succinate  (cytosol)
   Genes: SA21252_RS12405

8. cystathionine b-lyase (CYSTL), EC 4.4.1.8
   L-cystathionine + H2O => L-homocysteine + Ammonium + Pyruvate  (cytosol)
   Genes: 904743.3.1638_18.peg

9. Methionine Synthase (METS), EC 2.1.1.13
   5-Methyltetrahydrofolate + L-homocysteine => H+ + L-methionine + 5,6,7,8-Tetrahydrofolate  (cytosol)

10. Methionine Adenosyltransferase (METAT), EC 2.5.1.6
   ATP + H2O + L-methionine => S-Adenosyl-L-methionine + phosphate + Diphosphate  (cytosol)
   Genes: SA21252_RS16085

11. L-methionine-S-oxide reductase, reversible (METSOXR1r), EC 1.8.4.13, 1.8.4.14
   L-Methionine Sulfoxide + Reduced thioredoxin <=> H2O + L-methionine + Oxidized thioredoxin  (cytosol)
   Genes: SA21252_RS04835 or SA21252_RS09665

12. cysteine synthase (Thiosulfate) (CYSS3r), EC 2.5.1.47
   O-Acetyl-L-serine + Reduced thioredoxin + thiosulfate(2-) <=> Acetate + L-cysteine + H+ + Sulfite + Oxidized thioredoxin  (cytosol)
   Genes: SA21252_RS07975 or SA21252_RS09190

13. Cysteine Desulfhydrase (CYSDS), EC 4.4.1.1
   L-cysteine + H2O => Hydrogen sulfide + Ammonium + Pyruvate  (cytosol)
   Genes: SA21252_RS05090 or SA21252_RS12410

14. cysteine synthase (CYSS), EC 2.5.1.47
   O-Acetyl-L-serine + Hydrogen sulfide => Acetate + L-cysteine + H+  (cytosol)
   Genes: 904743.3.1018_5.peg or 904743.3.182_8.peg

15. O-Acetyl-L-homoserine succinate-lyase (adding cysteine) (METB1), EC 2.5.1.48
   O-Acetyl-L-homoserine + L-cysteine => Acetate + L-cystathionine + H+  (cytosol)
   Genes: 904743.3.1637.peg

16. 5 methyltetrahydropteroyltriglutamate homocysteine S methyltransferase (MTHPTGHM), EC 2.1.1.14
   5 Methyltetrahydropteroyltri L glutamate + L-homocysteine => L-methionine + Tetrahydropteroyltri L glutamate  (cytosol)
   Genes: 904743.3.1640_18.peg

17. homoserine O-trans-acetylase (HSERTA), EC 2.3.1.31
   Acetyl-CoA + L-homoserine <=> O-Acetyl-L-homoserine + CoA  (cytosol)
   Genes: 904743.3.980.peg

18. Serine acetyltransferase (EC 2.3.1.30) (SERATi)
   Acetyl-CoA + L-serine => O-Acetyl-L-serine + CoA  (cytosol)
   Genes: 904743.3.103_3.peg or 904743.3.1041_1.peg

19. L-Serine Ammonia-Lyase Ec:4.3.1.17 (r0060)
   L-serine => Ammonium + Pyruvate  (cytosol)
   Genes: SA21252_RS15580 and SA21252_RS15585